One subsystem of AGORA2 Cutibacterium acnes ATCC 11828, a genome-scale metabolic model of Cutibacterium acnes ATCC 11828, version 2.01: 3 reactions and 14 genes.

1. NADPH protein-disulfide oxidoreductase
   NADP+ + Protein dithiol ⇌ H+ + NADPH + Protein disulfide  (cytosol)
   Genes: TIIST44_RS06895 or TIIST44_RS03085 or TIIST44_RS03130 or TIIST44_RS00445 or TIIST44_RS01020 or TIIST44_RS02125 or TIIST44_RS04105 or TIIST44_RS00580 or TIIST44_RS10415 or TIIST44_RS01705

2. triphosphoribosyl-dephospho-CoA synthase
   ATP + Dephospho-CoA + H+ ⇌ Adenine + 2-(5-triphosphoribosyl)-3-dephospho-CoA  (cytosol)
   Genes: TIIST44_RS09545 or TIIST44_RS03705 or WP_002514629.1

3. Peptide-methionine thioredoxin-disulfide S-oxidoreductase
   H2O + Peptide-L-methionine + Oxidized thioredoxin ⇌ Peptide-L-methionine (R)-S-oxide + Reduced thioredoxin  (cytosol)
   Genes: TIIST44_RS09190

Genes: TIIST44_RS06895, TIIST44_RS03085, TIIST44_RS03130, TIIST44_RS00445, TIIST44_RS01020, TIIST44_RS02125, TIIST44_RS04105, TIIST44_RS00580, TIIST44_RS10415, TIIST44_RS01705, TIIST44_RS09545, TIIST44_RS03705, WP_002514629.1, TIIST44_RS09190

Subsystem: Others